1383068.3 (emmamglass/Bacterial_Pathogens_GENRE_Database): Histidine metabolism
Organism: Campylobacter jejuni subsp. jejuni 00-2544
11 reactions and 13 genes.
The model file names no subsystems; reactions are grouped by the subsystem or pathway that their identifiers have in BiGG, VMH, KEGG or MetaCyc, so a group may be only a fragment of its pathway.
The model names genes by KEGG entries, such as cje:Cj1597. These are probably homologs, not this organism's own genes.

- ATP + PRPP → Phosphoribosyl-ATP + PPi + H+ in the cytosol. Phosphoribosyladenosine Triphosphate:Pyrophosphate Phosphoribosyltransferase (EC 2.4.2.17), encoded by cje:Cj1597.
- H2O + Phosphoribosyl-ATP → Phosphoribosyl-AMP + PPi + 2 H+ in the cytosol. Phosphoribosyl-Atp Pyrophosphatase (EC 3.6.1.31), encoded by cje:Cj1604.
- H2O + Phosphoribosyl-AMP ⇌ phosphoribosylformiminoaicar-phosphate in the cytosol. 1-(5-phospho-D-ribosyl)-AMP 1,6-hydrolase (EC 3.5.4.19), encoded by cje:Cj1604.
- phosphoribosylformiminoaicar-phosphate ⇌ phosphoribulosylformimino-AICAR-phosphate in the cytosol. 1-(5-Phosphoribosyl)-5-[(5-Phosphoribosylamino)Methylideneamino]Imidazole-4-Carboxamide Ketol-Isomerase (EC 5.3.1.16), encoded by cje:Cj1601.
- phosphoribulosylformimino-AICAR-phosphate + L-Glutamine → D-erythro-imidazol-glycerol-phosphate + AICAR + L-Glutamate + H+ in the cytosol. GLUTAMIDOTRANS-RXN (EC 2.4.2.-, 4.1.3.-, 4.3.2.10), encoded by cjp:A911_06395 or cje:Cj1603 or cje:Cj1600 or cje:Cj1314c or rsy:RSUY_05230.
- L-Glutamate + imidazole acetol-phosphate ⇌ 2-Oxoglutarate + L-histidinol-phosphate in the cytosol. 5-Amino-2-oxopentanoate:2-oxoglutarate aminotransferase (EC 2.6.1.9), encoded by cje:Cj0317 or cje:Cj1437c.
- L-histidinol-phosphate + H2O → Phosphate + L-Histidinol in the cytosol. HISTIDPHOS-RXN (EC 3.1.3.15), encoded by cje:Cj1599.
- L-Histidinol + NAD ⇌ NADH + H+ + L-Histidinal in the cytosol. Histidinol dehydrogenase (EC 1.1.1.23), encoded by tpi:TREPR_3204 or cje:Cj1598.
- L-Histidinal + H2O + NAD ⇌ L-Histidine + NADH + 2 H+ in the cytosol. Histidinal dehydrogenase (EC 1.1.1.23), encoded by tpi:TREPR_3204 or cje:Cj1598.
- H+ + L-Histidine → Histamine + CO2 in the cytosol. L-Histidine Carboxy-Lyase (Histamine-Forming) (EC 4.1.1.22, 4.1.1.28), no gene assigned.
- D-erythro-imidazol-glycerol-phosphate → imidazole acetol-phosphate + H2O in the cytosol. D-erythro-1-(Imidazol-4-yl)glycerol 3-phosphate hydro-lyase (EC 4.2.1.19), encoded by cje:Cj1599.